# Protein export - Mycoplasma mycoides subsp. mycoides SC PG1
KEGG pathway mmy03060
Organism: Mycoplasma mycoides subsp. mycoides SC PG1 (Prokaryotes > Bacteria > Mycoplasmatota > Mycoplasma)
Projected from a reference pathway through KEGG orthologs, so not all of it need apply to this organism.
Class: Genetic Information Processing > Folding, sorting and degradation

Genes
* secY (MSC_0726): preprotein translocase secY subunit [K03076]
* MSC_0473: Hypothetical transmembrane protein [K12257]
* MSC_1066: Conserved hypothetical transmembrane protein [K03217]
* secA (MSC_0089): preprotein translocase SecA subunit [K03070; EC 7.4.2.8]
* ffh (MSC_0423): Signal recognition particle M54 protein [K03106; EC 3.6.5.4]
* ftsY (MSC_0489): Cell division protein FtsY [K03110]
* lsp (MSC_0584): Signal peptidase II [K03101; EC 3.4.23.36]
